Degradation of flavonoids - Escherichia coli W
KEGG pathway elw00946
Organism: Escherichia coli W (Prokaryotes > Bacteria > Enterobacteria > Escherichia)
The steps and any description are KEGG's general ones. This genome's genes are matched to them by orthology.
Class: Metabolism > Biosynthesis of other secondary metabolites

[Reactions]
- Daidzin => Daidzein. Daidzin + H2O <=> Daidzein + beta-D-Glucose (R13051, EC 3.2.1.21). Catalysed by beta-glucosidase: bglX (ECW_m2334).
- Genistin => Genistein. Genistin + H2O <=> Genistein + beta-D-Glucose (R13052, EC 3.2.1.21). Catalysed by beta-glucosidase: bglX.
- Isoquercitrin => Quercetin. Isoquercitrin + H2O <=> Quercetin + beta-D-Glucose (R13065, EC 3.2.1.21). Catalysed by beta-glucosidase: bglX.
- Naringenin 7-O-beta-D-glucoside => Naringenin. Naringenin 7-O-beta-D-glucoside + H2O <=> Naringenin + beta-D-Glucose (R13081, EC 3.2.1.21). Catalysed by beta-glucosidase: bglX.
